Fructose and mannose metabolism - Curtobacterium sp. SGAir0471
KEGG pathway cug00051
Organism: Curtobacterium sp. SGAir0471 (Prokaryotes > Bacteria > Actinomycetota > Curtobacterium)
The steps and any description are KEGG's general ones. This genome's genes are matched to them by orthology.
Class: Metabolism > Carbohydrate metabolism

GDP-Man biosynthesis, Fru-6P => GDP-Man (module M01000, complete in this genome):
(1) D-Fructose 6-phosphate <=> D-Mannose 6-phosphate. D-Mannose 6-phosphate <=> D-Fructose 6-phosphate (R00772, EC 5.3.1.8). Catalysed by mannose-6-phosphate isomerase: manA (C1N91_10380).
(2) D-Mannose 6-phosphate <=> D-Mannose 1-phosphate (R01818, EC 5.4.2.8). Catalysed by phosphomannomutase: C1N91_10625.
(3) D-Mannose 1-phosphate => GDP-mannose. GTP + D-Mannose 1-phosphate <=> Diphosphate + GDP-mannose (R00885, EC 2.7.7.13). Catalysed by mannose-1-phosphate guanylyltransferase: C1N91_10700.

Further reactions:
  D-Fructose => D-Fructose 6-phosphate. ATP + D-Fructose <=> ADP + D-Fructose 6-phosphate (R00760, EC 2.7.1.4). Catalysed by fructokinase: C1N91_00905.
  D-Fructose 6-phosphate => D-Fructose 1,6-bisphosphate. ATP + D-Fructose 6-phosphate <=> ADP + D-Fructose 1,6-bisphosphate (R00756, EC 2.7.1.11). Catalysed by ATP-dependent phosphofructokinase / diphosphate-dependent phosphofructokinase: C1N91_00480.
  D-Fructose 1,6-bisphosphate => D-Fructose 6-phosphate. D-Fructose 1,6-bisphosphate + H2O <=> D-Fructose 6-phosphate + Orthophosphate (R00762, EC 3.1.3.11). Catalysed by fructose-1,6-bisphosphatase II: glpX (C1N91_03790).
  D-Fructose 6-phosphate <=> D-Fructose 1,6-bisphosphate. Diphosphate + D-Fructose 6-phosphate <=> Orthophosphate + D-Fructose 1,6-bisphosphate (R00764, EC 2.7.1.90). Catalysed by ATP-dependent phosphofructokinase / diphosphate-dependent phosphofructokinase: C1N91_00480.
  D-Fructose 1,6-bisphosphate <=> D-Glyceraldehyde 3-phosphate. D-Fructose 1,6-bisphosphate <=> Glycerone phosphate + D-Glyceraldehyde 3-phosphate (R01068, EC 4.1.2.13). Catalysed by fructose-bisphosphate aldolase, class II: C1N91_03785.
  D-Glyceraldehyde 3-phosphate <=> Glycerone phosphate (R01015, EC 5.3.1.1). Catalysed by triosephosphate isomerase (TIM): C1N91_08650.
  D-Fructose 1-phosphate <=> Glycerone phosphate + D-Glyceraldehyde (R02568, EC 4.1.2.13). Catalysed by fructose-bisphosphate aldolase, class II: C1N91_03785.
  D-Fructose 1-phosphate => D-Fructose 1,6-bisphosphate. ATP + D-Fructose 1-phosphate <=> ADP + D-Fructose 1,6-bisphosphate (R13203, EC 2.7.1.56). Catalysed by 1-phosphofructokinase: C1N91_02215.
  D-Fructose => D-Fructose 1-phosphate. Protein N(pi)-phospho-L-histidine + D-Fructose <=> Protein histidine + D-Fructose 1-phosphate (R03232, EC 2.7.1.202). Catalysed by fructose PTS system EIIBC or EIIC component: C1N91_02220.
  Fructan => D-Fructose. Fructan(n+1) + H2O <=> D-Fructose + Fructan(n) (R00879, EC 3.2.1.80). Catalysed by fructan beta-fructosidase: C1N91_03175.
  D-Sorbitol <=> D-Fructose. D-Sorbitol + NAD+ <=> D-Fructose + NADH + H+ (R00875, EC 1.1.1.14). Catalysed by L-iditol 2-dehydrogenase: C1N91_03455.
  alpha-D-Glucose <=> D-Fructose (R00878, EC 5.3.1.5). Catalysed by xylose isomerase: C1N91_03425.
  D-Sorbitol => alpha-D-Glucose. D-Sorbitol + Oxygen <=> alpha-D-Glucose + Hydrogen peroxide (R11620, EC 1.1.3.41). Catalysed by alditol oxidase: C1N91_11615, C1N91_12175.
  D-Allose 6-phosphate <=> D-Allulose 6-phosphate (R09030, EC 5.3.1.6). Catalysed by ribose 5-phosphate isomerase B: C1N91_04685, C1N91_12005.
  D-Mannitol 1-phosphate <=> D-Fructose 6-phosphate. D-Mannitol 1-phosphate + NAD+ <=> D-Fructose 6-phosphate + NADH + H+ (R00758, EC 1.1.1.17). Catalysed by mannitol-1-phosphate 5-dehydrogenase: C1N91_10160, C1N91_10750.
  Mannitol <=> D-Fructose. Mannitol + NAD+ <=> D-Fructose + NADH + H+ (R00868, EC 1.1.1.67). Catalysed by mannitol 2-dehydrogenase: C1N91_12350.
  D-Mannitol 1-phosphate <=> Mannitol. D-Mannitol 1-phosphate + H2O <=> Mannitol + Orthophosphate (R02167, EC 3.1.3.22). Catalysed by mannitol-1-/sugar-/sorbitol-6-phosphatase: C1N91_15710.
  Mannitol => D-Mannitol 1-phosphate. Protein N(pi)-phospho-L-histidine + Mannitol <=> Protein histidine + D-Mannitol 1-phosphate (R02704, EC 2.7.1.197). Catalysed by mannitol PTS system EIIA component: C1N91_10755; mannitol PTS system EIICBA or EIICB component: C1N91_10760.

Modules complete in this genome:
  GDP-Man biosynthesis, Fru-6P => GDP-Man (M01000)
